A KEGG organism pathway
Organism: Staphylococcus aureus subsp. aureus MSSA476 (MSSA) (Prokaryotes > Bacteria > Bacilli > Staphylococcus)
Projected from a reference pathway through KEGG orthologs, so not all of it need apply to this organism.

## Reactions
- Chloroacetaldehyde => Chloroacetic acid. Chloroacetaldehyde + NAD+ + H2O <=> Chloroacetic acid + NADH + H+ (R05286, EC 1.2.1.3). Catalysed by aldehyde dehydrogenase (NAD+): SAS0142, SAS2025.
- trans-3-Chloro-2-propene-1-ol => trans-3-Chloroallyl aldehyde. trans-3-Chloro-2-propene-1-ol + NAD+ <=> trans-3-Chloroallyl aldehyde + NADH + H+ (R05233, EC 1.1.1.1). Catalysed by acetaldehyde dehydrogenase / alcohol dehydrogenase: SAS0123; alcohol dehydrogenase, propanol-preferring: SAS0573.
- trans-3-Chloroallyl aldehyde => trans-3-Chloroacrylic acid. trans-3-Chloroallyl aldehyde + H2O <=> trans-3-Chloroacrylic acid + 2 H+ (R05237, EC 1.2.1.3). Catalysed by aldehyde dehydrogenase (NAD+): SAS0142, SAS2025.
- cis-3-Chloro-2-propene-1-ol => cis-3-Chloroallyl aldehyde. cis-3-Chloro-2-propene-1-ol + NAD+ <=> cis-3-Chloroallyl aldehyde + NADH + H+ (R05234, EC 1.1.1.1). Catalysed by acetaldehyde dehydrogenase / alcohol dehydrogenase: SAS0123; alcohol dehydrogenase, propanol-preferring: SAS0573.
- cis-3-Chloroallyl aldehyde => cis-3-Chloroacrylic acid. cis-3-Chloroallyl aldehyde + H2O <=> cis-3-Chloroacrylic acid + 2 H+ (R05238, EC 1.2.1.3). Catalysed by aldehyde dehydrogenase (NAD+): SAS0142, SAS2025.

This pathway is Chloroalkane and chloroalkene degradation - Staphylococcus aureus subsp. aureus MSSA476 (MSSA).
KEGG pathway sas00625
Class: Metabolism > Xenobiotics biodegradation and metabolism
